One subsystem of Lactobacillus salivarius strain JCM 1040 (Tjmoutinho/Lactobacillus), a genome-scale metabolic model of Ligilactobacillus salivarius: 7 reactions and 3 genes.
The model file names no subsystems; reactions are grouped by the subsystem or pathway that their identifiers have in BiGG, VMH, KEGG or MetaCyc, so a group may be only a fragment of its pathway.

- H2O + GTP → Formamidopyrimidine nucleoside triphosphate in the cytosol. GTP 8,9-hydrolase (EC 3.5.4.16), encoded by 1624__SBML_DOT7SBML_DOT__peg_._1840.
- H2O + Formamidopyrimidine nucleoside triphosphate ⇌ Formate + H+ + 2,5-Diaminopyrimidine nucleoside triphosphate in the cytosol. formamidopyrimidine nucleoside triphosphate amidohydrolase (EC 3.5.4.16), encoded by 1624__SBML_DOT7SBML_DOT__peg_._1840.
- 2,5-Diaminopyrimidine nucleoside triphosphate ⇌ 2,5-Diamino-6-(5'-triphosphoryl-3',4'-trihydroxy-2'-oxopentyl)- amino-4-oxopyrimidine in the cytosol. 2,5-Diaminopyrimidine nucleoside triphosphate mutase (EC 3.5.4.16), encoded by 1624__SBML_DOT7SBML_DOT__peg_._1840.
- 2,5-Diamino-6-(5'-triphosphoryl-3',4'-trihydroxy-2'-oxopentyl)- amino-4-oxopyrimidine → H2O + 7,8-Dihydroneopterin 3'-triphosphate in the cytosol. 2-Amino-4-hydroxy-6-(erythro-1,2,3-trihydroxypropyl) dihydropteridine triphosphate hydrolase (EC 3.5.4.16), encoded by 1624__SBML_DOT7SBML_DOT__peg_._1840.
- 3 H2O + 7,8-Dihydroneopterin 3'-triphosphate → 3 Phosphate + 3 H+ + Dihydroneopterin in the cytosol. 2-Amino-4-hydroxy-6-(erythro-1,2,3-trihydroxypropyl) dihydropteridine triphosphate phosphohydrolase (alkaline optimum) (EC 3.1.3.1), encoded by 1624__SBML_DOT7SBML_DOT__peg_._356.
- ATP + L-Glutamate + Dihydropteroate → ADP + Phosphate + H+ + Dihydrofolate in the cytosol. 7,8-dihydropteroate:L-glutamate ligase (ADP-forming) (EC 6.3.2.12, 6.3.2.17), encoded by 1624__SBML_DOT7SBML_DOT__peg_._120 and 1624__SBML_DOT7SBML_DOT__peg_._120.
- ATP + L-Glutamate + Tetrahydrofolate → ADP + Phosphate + H+ + THF-L-glutamate in the cytosol. Tetrahydrofolate:L-glutamate gamma-ligase (ADP-forming) (EC 6.3.2.17), encoded by 1624__SBML_DOT7SBML_DOT__peg_._120 and 1624__SBML_DOT7SBML_DOT__peg_._120.

Subsystem: Folate biosynthesis